AGORA2 Escherichia coli H730: Pentose phosphate pathway
Organism: Escherichia coli H730
29 reactions and 42 genes.

1. 5-dehydro-D-gluconate reductase, EC 1.1.1.69
   5-Dehydro-D-gluconate + proton + Nicotinamide adenine dinucleotide phosphate - reduced ⇌ D-gluconate + Nicotinamide adenine dinucleotide phosphate  (cytosol)
   Genes: ESSG_RS22975 or WP_000998695.1

2. gluconokinase, EC 2.7.1.12
   ATP + D-gluconate → 6-Phospho-D-gluconate + ADP + proton  (cytosol)
   Genes: (ESSG_RS12250 or ESSG_RS22965 or WP_000108330.1) or (ESSG_RS12250 or ESSG_RS22965 or WP_000108330.1)

3. 6-phosphogluconate dehydratase, EC 4.2.1.12
   6-Phospho-D-gluconate → 2-Dehydro-3-deoxy-D-gluconate 6-phosphate + Water  (cytosol)
   Genes: 656413.3.4261_2.peg

4. 2-dehydro-3-deoxy-phosphogluconate aldolase, EC 4.1.2.14
   2-Dehydro-3-deoxy-D-gluconate 6-phosphate → Glyceraldehyde 3-phosphate + Pyruvate  (cytosol)

5. 2-Deoxy-D-ribose-5-phosphate acetaldehyde-lyase, EC 4.1.2.4
   2-deoxy-D-ribose 5-phosphate(2-) ⇌ Acetaldehyde + Glyceraldehyde 3-phosphate  (cytosol)
   Genes: ESSG_RS22340

6. Transaldolase, EC 2.2.1.2
   Glyceraldehyde 3-phosphate + Sedoheptulose 7-phosphate ⇌ D-Erythrose 4-phosphate + D-Fructose 6-phosphate  (cytosol)
   Genes: 656413.3.356_41.peg or 656413.3.3754_41.peg

7. Sedoheptulose 1,7-bisphosphate D-glyceraldehyde-3-phosphate-lyase, EC 4.1.2.13
   Sedoheptulose 1,7-bisphosphate ⇌ Dihydroxyacetone phosphate + D-Erythrose 4-phosphate  (cytosol)
   Genes: ESSG_RS08460 or ESSG_RS15455 or WP_000440781.1

8. Transketolase, EC 2.2.1.1
   D-Erythrose 4-phosphate + D-xylulose 5-phosphate(2-) ⇌ D-Fructose 6-phosphate + Glyceraldehyde 3-phosphate  (cytosol)
   Genes: 656413.3.3258_42.peg or 656413.3.3753_42.peg

9. D-xylulose-5-phosphate:thiamin diphosphate glycolaldehydetransferase
   proton + Thiamine diphosphate + D-xylulose 5-phosphate(2-) ⇌ alpha,beta-Dihydroxyethyl-ThDP + Glyceraldehyde 3-phosphate  (cytosol)
   Genes: WP_000006797.1

10. Transketolase, EC 2.2.1.1
   alpha-D-Ribose 5-phosphate + D-xylulose 5-phosphate(2-) ⇌ Glyceraldehyde 3-phosphate + Sedoheptulose 7-phosphate  (cytosol)
   Genes: 656413.3.3258_42.peg or 656413.3.3753_42.peg

11. ATPSedoheptulose 7-phosphate 1-phosphotransferase, EC 2.7.1.11
   ATP + Sedoheptulose 7-phosphate → ADP + proton + Sedoheptulose 1,7-bisphosphate  (cytosol)
   Genes: ESSG_RS09625

12. Phosphogluconate Dehydrogenase, EC 1.1.1.351, 1.1.1.44
   6-Phospho-D-gluconate + Nicotinamide adenine dinucleotide phosphate → Carbon dioxide + Nicotinamide adenine dinucleotide phosphate - reduced + D-ribulose 5-phosphate(2-)  (cytosol)
   Genes: 656413.3.1849_18.peg

13. Ribulose 5-Phosphate 3-Epimerase, EC 5.1.3.1
   D-ribulose 5-phosphate(2-) ⇌ D-xylulose 5-phosphate(2-)  (cytosol)
   Genes: WP_000816280.1 or ESSG_RS12490

14. Ribose-5-Phosphate Isomerase, EC 5.3.1.6
   alpha-D-Ribose 5-phosphate ⇌ D-ribulose 5-phosphate(2-)  (cytosol)

15. Deoxyribokinase, EC 2.7.1.15
   ATP + 2-deoxy-D-ribose → 2-deoxy-D-ribose 5-phosphate(2-) + ADP + proton  (cytosol)
   Genes: WP_001300603.1 or ESSG_RS10575 or WP_000621656.1

16. 2-Deoxy-D-Ribose 1-Phosphate 1, 5-Phosphomutase Ec:5.4.2.7
   2-Deoxy-D-ribose 1-phosphate ⇌ 2-deoxy-D-ribose 5-phosphate(2-)  (cytosol)
   Genes: (ESSG_RS22330 or WP_000090611.1 or WP_000816471.1) or ESSG_RS23575

17. glucose 6-phosphate dehydrogenase
   D-Glucose 6-phosphate + Nicotinamide adenine dinucleotide phosphate → 6-phospho-D-glucono-1,5-lactone + proton + Nicotinamide adenine dinucleotide phosphate - reduced  (cytosol)
   Genes: WP_000301727.1 or ESSG_RS03755

18. 6-Phosphogluconolactonase, EC 3.1.1.31
   6-phospho-D-glucono-1,5-lactone + Water → 6-Phospho-D-gluconate + proton  (cytosol)
   Genes: 656413.3.1112_32.peg

19. Glucose dehydrogenase (ubiquinone-8 as acceptor), periplasmatic
   D-glucose [periplasm] + Water [periplasm] + Ubiquinone-8 [cytosol] → D-gluconate [periplasm] + proton [periplasm] + Ubiquinol-8 [cytosol]

20. D-glucose:ubiquinone oxidoreductase
   D-glucose + Ubiquinone-8 → Gluconolactone + Ubiquinol-8  (cytosol)
   Genes: WP_001306211.1

21. ATP:Sedoheptulose 1-Phosphotransferase, EC 2.7.1.3
   Sedoheptulose + ATP ⇌ Sedoheptulose 1-phosphate + ADP + proton  (cytosol)
   Genes: ESSG_RS09350

22. L-idonate 5-dehydrogenase, EC 1.1.1.264
   5-Dehydro-D-gluconate + proton + Nicotinamide adenine dinucleotide - reduced ⇌ L-Idonate + Nicotinamide adenine dinucleotide  (cytosol)
   Genes: (ESSG_RS22970 or WP_001197411.1) or (ESSG_RS22970 or WP_001197411.1)

23. L-indonate 5-dehydrogenase (NADP), EC 1.1.1.264
   5-Dehydro-D-gluconate + proton + Nicotinamide adenine dinucleotide phosphate - reduced → L-Idonate + Nicotinamide adenine dinucleotide phosphate  (cytosol)
   Genes: (WP_001197411.1 or ESSG_RS22970) or (ESSG_RS22970 or WP_001197411.1)

24. Phosphopentomutase, EC 5.4.2.-, 5.4.2.2, 5.4.2.7
   alpha-D-Ribose 1-phosphate ⇌ alpha-D-Ribose 5-phosphate  (cytosol)
   Genes: (WP_000816471.1 or WP_000090611.1 or ESSG_RS22330) or (WP_000775794.1 or ESSG_RS01305) or ESSG_RS23575

25. Phosphoribosylpyrophosphate Synthetase, EC 2.7.6.1
   ATP + alpha-D-Ribose 5-phosphate ⇌ AMP + proton + 5-Phospho-alpha-D-ribose 1-diphosphate  (cytosol)
   Genes: ESSG_RS16095 or WP_001298109.1

26. Ribokinase, EC 2.7.1.15
   ATP + D-ribose → ADP + proton + alpha-D-Ribose 5-phosphate  (cytosol)
   Genes: WP_000621656.1 or WP_001300603.1 or ESSG_RS10575

27. D-Ribulokinase, EC 2.7.1.47
   ATP + D-ribulose → ADP + proton + D-ribulose 5-phosphate(2-)  (cytosol)
   Genes: (ESSG_RS21930 or WP_000951855.1) or (WP_001195564.1 or ESSG_RS15490)

28. L-ribulokinase (L-ribulose), EC 2.7.1.16
   ATP + L-Ribulose → ADP + proton + L-Ribulose 5-phosphate  (cytosol)
   Genes: WP_000951855.1 or ESSG_RS21930

29. Xylulokinase, EC 2.7.1.17
   ATP + D-xylulose → ADP + proton + D-xylulose 5-phosphate(2-)  (cytosol)
   Genes: ESSG_RS11570

Genes: ESSG_RS22975, WP_000998695.1, WP_001300603.1, ESSG_RS10575, WP_000621656.1, ESSG_RS22340, 656413.3.4261_2.peg, ESSG_RS08460, ESSG_RS15455, WP_000440781.1, WP_000301727.1, ESSG_RS03755, WP_001306211.1, 656413.3.1849_18.peg, ESSG_RS12250, ESSG_RS22965, WP_000108330.1, ESSG_RS09350, ESSG_RS22970, WP_001197411.1, ESSG_RS09625, 656413.3.1112_32.peg, WP_000816471.1, WP_000090611.1, ESSG_RS22330, WP_000775794.1, ESSG_RS01305, ESSG_RS23575, ESSG_RS16095, WP_001298109.1, ESSG_RS21930, WP_000951855.1, WP_001195564.1, ESSG_RS15490, WP_000816280.1, ESSG_RS12490, 656413.3.356_41.peg, 656413.3.3754_41.peg, WP_000006797.1, 656413.3.3258_42.peg, 656413.3.3753_42.peg, ESSG_RS11570